Carbohydrates and related molecules in an organism or community that the file does not name
Subsystem of NT5014 (franciscozorrilla/melanie_screen_GEMs), a genome-scale metabolic model of an organism or community that the file does not name. It holds 9 reactions and 1 gene.
The model file names no subsystems; reactions are grouped by the subsystem or pathway that their identifiers have in BiGG, VMH, KEGG or MetaCyc, so a group may be only a fragment of its pathway.

1. Aldehyde dehydrogenase  aminoacetaldehyde  NAD
   H2O + NAD+ + Aminoacetaldehyde → Glycine + H+ + NADH  (cytosol)

2. Arabinose reductase, EC 1.1.1.2, 1.1.1.21
   L-Arabinose + H+ + NADPH ⇌ NADP+ + L Arabinitol  (cytosol)

3. FORAMD, EC 3.5.1.49
   H2O + Formamide → Formate + Ammonium  (cytosol)

4. Glyoxalate carboligase, EC 4.1.1.47
   2 Glyoxylate + H+ → CO2 + 2 Hydroxy 3 oxopropanoate  (cytosol)

5. 2 hydroxy 3 oxopropionate reductase  NAD, EC 1.1.1, 1.1.1.60
   (R)-Glycerate + NAD+ ⇌ H+ + NADH + 2 Hydroxy 3 oxopropanoate  (cytosol)

6. Isomaltulose synthase, EC 5.4.99.11
   Sucrose ⇌ Palatinose  (cytosol)

7. Methyl cis aconitase
   2-Methylcitrate ⇌ Methylisocitrate  (cytosol)

8. Maltodextrin glucosidase  dextrin
   2 H2O + Dextrin → 2 D-Glucose  (cytosol)
   Genes: NZ_DS499577_1_200

9. B phosphoglucomutase, EC 5.4.2.6
   Beta D glucose 6 phosphate ⇌ Beta D Glucose 1 phosphate  (cytosol)